Ubiquinone and other terpenoid-quinone biosynthesis in Rhodotorula toruloides NP11
Subsystem of Rhodosporidium toruloides-GEM_v1.3.0 (SysBioChalmers/MESBcourse), a genome-scale metabolic model of Rhodotorula toruloides NP11. It holds 18 reactions and 11 genes.
The model file names no subsystems; reactions are grouped by the subsystem or pathway that their identifiers have in BiGG, VMH, KEGG or MetaCyc, so a group may be only a fragment of its pathway.

reaction | equation | compartment | EC | gene rule | PMID
2-hexaprenyl-6-methoxyphenol monooxygenase | 0.33587 prot_M7WCK1 [cytoplasm] + 0.688593 prot_M7WQ70 [cytoplasm] + 0.66275 prot_M7X6A5 [cytoplasm] + 0.367604 prot_M7X6D9 [cytoplasm] + 0.362778 prot_M7XFB7 [cytoplasm] + 0.353898 prot_M7XIZ5 [cytoplasm] + 0.27926 prot_M7XNY3 [cytoplasm] + 2-hexaprenyl-6-methoxyphenol [mitochondrion] + oxygen [mitochondrion] -> 2-hexaprenyl-6-methoxy-1,4-benzoquinone [mitochondrion] + H2O [mitochondrion] | several | 1.14.13.-, 2.1.1.114, 2.1.1.201, 2.1.1.64, 2.7.-.- | RHTO_06687 and RHTO_03730 and RHTO_05146 and RHTO_00339 and RHTO_06918 and RHTO_00813 and RHTO_01107 | -
2-hexaprenyl-6-methoxy-1,4-benzoquinone methyltransferase | 0.312522 prot_M7WCK1 [cytoplasm] + 0.640725 prot_M7WQ70 [cytoplasm] + 0.616679 prot_M7X6A5 [cytoplasm] + 0.34205 prot_M7X6D9 [cytoplasm] + 0.33756 prot_M7XFB7 [cytoplasm] + 0.329296 prot_M7XIZ5 [cytoplasm] + 0.259847 prot_M7XNY3 [cytoplasm] + 2-hexaprenyl-6-methoxy-1,4-benzoquinone [mitochondrion] + S-adenosyl-L-methionine [mitochondrion] -> 2-hexaprenyl-6-methoxy-3-methyl-1,4-benzoquinone [mitochondrion] + H+ [mitochondrion] + S-adenosyl-L-homocysteine [mitochondrion] | several | 1.14.13.-, 2.1.1.114, 2.1.1.201, 2.1.1.64, 2.7.-.- | RHTO_06687 and RHTO_03730 and RHTO_05146 and RHTO_00339 and RHTO_06918 and RHTO_00813 and RHTO_01107 | -
quinone oxidoreductase | 0.303475 prot_M7WCK1 [cytoplasm] + 0.622178 prot_M7WQ70 [cytoplasm] + 0.598827 prot_M7X6A5 [cytoplasm] + 0.332148 prot_M7X6D9 [cytoplasm] + 0.327788 prot_M7XFB7 [cytoplasm] + 0.319764 prot_M7XIZ5 [cytoplasm] + 0.252325 prot_M7XNY3 [cytoplasm] + 2-hexaprenyl-6-methoxy-3-methyl-1,4-benzoquinone [mitochondrion] + H+ [mitochondrion] + NADH [mitochondrion] + oxygen [mitochondrion] -> 2-hexaprenyl-5-hydroxy-6-methoxy-3-methyl-1,4-benzoquinone [mitochondrion] + H2O [mitochondrion] + NAD [mitochondrion] | several | 1.14.13.-, 2.1.1.114, 2.1.1.201, 2.1.1.64, 2.7.-.- | RHTO_06687 and RHTO_03730 and RHTO_05146 and RHTO_00339 and RHTO_06918 and RHTO_00813 and RHTO_01107 | -
hexaprenyldihydroxybenzoate methyltransferase | 0.268952 prot_M7WCK1 [cytoplasm] + 0.551399 prot_M7WQ70 [cytoplasm] + 0.530705 prot_M7X6A5 [cytoplasm] + 0.294363 prot_M7X6D9 [cytoplasm] + 0.290499 prot_M7XFB7 [cytoplasm] + 0.283388 prot_M7XIZ5 [cytoplasm] + 0.223621 prot_M7XNY3 [cytoplasm] + 2-hexaprenyl-5-hydroxy-6-methoxy-3-methyl-1,4-benzoquinone [mitochondrion] + H+ [mitochondrion] + S-adenosyl-L-methionine [mitochondrion] -> S-adenosyl-L-homocysteine [mitochondrion] + ubiquinol-6 [mitochondrion] | several | 1.14.13.-, 2.1.1.114, 2.1.1.201, 2.1.1.64, 2.7.-.- | RHTO_06687 and RHTO_03730 and RHTO_05146 and RHTO_00339 and RHTO_06918 and RHTO_00813 and RHTO_01107 | -
hydroxybenzoate octaprenyltransferase | 1536.05 prot_M7X469 [cytoplasm] + 4-hydroxybenzoate [mitochondrion] + hexaprenyl diphosphate [mitochondrion] -> 3-hexaprenyl-4-hydroxybenzoic acid [mitochondrion] + diphosphate [mitochondrion] | several | 2.5.1.39 | RHTO_02858 | -
S-adenosyl-L-methionine:3-hexaprenyl-4,5-dihydroxylate O-methyltransferase | 0.339249 prot_M7WCK1 [cytoplasm] + 0.695521 prot_M7WQ70 [cytoplasm] + 0.669418 prot_M7X6A5 [cytoplasm] + 0.371302 prot_M7X6D9 [cytoplasm] + 0.366428 prot_M7XFB7 [cytoplasm] + 0.357458 prot_M7XIZ5 [cytoplasm] + 0.282069 prot_M7XNY3 [cytoplasm] + 3-hexaprenyl-4,5-dihydroxybenzoic acid [mitochondrion] + S-adenosyl-L-methionine [mitochondrion] -> 3-hexaprenyl-4-hydroxy-5-methoxybenzoic acid [mitochondrion] + H+ [mitochondrion] + S-adenosyl-L-homocysteine [mitochondrion] | several | 1.14.13.-, 2.1.1.114, 2.1.1.201, 2.1.1.64, 2.7.-.- | RHTO_06687 and RHTO_03730 and RHTO_05146 and RHTO_00339 and RHTO_06918 and RHTO_00813 and RHTO_01107 | -
2-aminoadipate transaminase | 0.0093281 prot_M7XIA6 + 2-oxoadipic acid + L-glutamate -> 2-oxoglutarate + L-2-aminoadipate | cytoplasm | 2.6.1.39, 2.6.1.57, 2.6.1.7 | RHTO_07353 | -
2-aminoadipate transaminase (reversible) | 0.0516737 prot_M7XIA6 + 2-oxoglutarate + L-2-aminoadipate -> 2-oxoadipic acid + L-glutamate | cytoplasm | 2.6.1.39, 2.6.1.57, 2.6.1.7 | RHTO_07353 | -
phenylalanine transaminase (reversible) | 0.0145748 prot_M7X6L8 + keto-phenylpyruvate + L-glutamate -> 2-oxoglutarate + L-phenylalanine | cytoplasm | 2.6.1.39, 2.6.1.57 | RHTO_00143 | -
phenylalanine transaminase | 0.0145748 prot_M7X6L8 + 2-oxoglutarate + L-phenylalanine -> keto-phenylpyruvate + L-glutamate | cytoplasm | 2.6.1.39, 2.6.1.57 | RHTO_00143 | -
phenylalanine transaminase (reversible) | 0.0136083 prot_M7X1I9 + keto-phenylpyruvate + L-glutamate -> 2-oxoglutarate + L-phenylalanine | cytoplasm | 2.6.1.39, 2.6.1.57 | RHTO_07034 | -
phenylalanine transaminase | 0.0136083 prot_M7X1I9 + 2-oxoglutarate + L-phenylalanine -> keto-phenylpyruvate + L-glutamate | cytoplasm | 2.6.1.39, 2.6.1.57 | RHTO_07034 | -
tyrosine transaminase | 0.0145748 prot_M7X6L8 + 3-(4-hydroxyphenyl)pyruvate + L-glutamate -> 2-oxoglutarate + L-tyrosine | cytoplasm | 2.6.1.39, 2.6.1.57 | RHTO_00143 | -
tryptophan transaminase | 0.0499706 prot_M7X6L8 + 2-oxoglutarate + L-tryptophan -> indole-3-pyruvate + L-glutamate | cytoplasm | 2.6.1.39, 2.6.1.57 | RHTO_00143 | -
tyrosine transaminase | 0.0136083 prot_M7X1I9 + 3-(4-hydroxyphenyl)pyruvate + L-glutamate -> 2-oxoglutarate + L-tyrosine | cytoplasm | 2.6.1.39, 2.6.1.57 | RHTO_07034 | -
tryptophan transaminase | 0.0466571 prot_M7X1I9 + 2-oxoglutarate + L-tryptophan -> indole-3-pyruvate + L-glutamate | cytoplasm | 2.6.1.39, 2.6.1.57 | RHTO_07034 | -
tyrosine transaminase (reversible) | 0.0349794 prot_M7X6L8 + 2-oxoglutarate + L-tyrosine -> 3-(4-hydroxyphenyl)pyruvate + L-glutamate | cytoplasm | 2.6.1.39, 2.6.1.57 | RHTO_00143 | -
tyrosine transaminase (reversible) | 0.03266 prot_M7X1I9 + 2-oxoglutarate + L-tyrosine -> 3-(4-hydroxyphenyl)pyruvate + L-glutamate | cytoplasm | 2.6.1.39, 2.6.1.57 | RHTO_07034 | -

Genes: RHTO_07353, RHTO_06687, RHTO_03730, RHTO_05146, RHTO_00339, RHTO_06918, RHTO_00813, RHTO_01107, RHTO_02858, RHTO_00143, RHTO_07034